Organism: Rattus norvegicus
Category: Metabolic

## Summary
A triglyceride (TG, triacylglycerol, TAG, or triacylglyceride) is an ester derived from glycerol and three fatty acids. Triglycerides are the main constituents of body fat in humans and other animals, as well as vegetable fat. They are also present in the blood to enable the bidirectional transference of adipose fat and blood glucose from the liver, and are a major component of human skin oils (Wikipedia). De novo biosynthesis of triglycerides is also known as the phosphatidic acid pathway, and it is mainly associated with the liver and adipose tissue. All membrane-localized enzymes are coloured dark green in the image. First, dihydroxyacetone phosphate (or glycerone phosphate) from glycolysis is used by the cytosolic enzyme glycerol-3-phosphate dehydrogenase [NAD(+)] to synthesize sn-glycerol 3-phosphate. Second, the mitochondrial outer membrane enzyme glycerol-3-phosphate acyltransferase esterifies an acyl-group to the sn-1 position of sn-glycerol 3-phosphate to form 1-acyl-sn-glycerol 3-phosphate (lysophosphatidic acid or LPA). The next three steps are localized to the endoplasmic reticulum membrane. The enzyme 1-acyl-sn-glycerol-3-phosphate acyltransferase converts LPA into phosphatidic acid (1,2-diacyl-sn-glycerol 3-phosphate) by esterifying an acyl-group to the sn-2 position of the glycerol backbone. Next, magnesium-dependent phosphatidate phosphatase catalyzes the conversion of phosphatidic acid into diacylglycerol. Last, the enzyme diacylglycerol O-acyltransferase synthesizes triacylglycerol from diacylglycerol and a fatty acyl-CoA.

## Proteins
Glycerol-3-phosphate dehydrogenase [NAD(+)] (Gpd1l, D3ZAP9); Glycerol-3-phosphate acyltransferase 2, mitochondrial (Gpat2, D3ZI76); 1-acylglycerol-3-phosphate O-acyltransferase 1; Lipin 2; Diacylglycerol O-acyltransferase 1 (Dgat1, Q9ERM3)

## Metabolites
Anteisoheptadecanoyl-CoA; Coenzyme A; DG(8:0/15:0/0:0); Dihydroxyacetone phosphate; Glycerol 3-phosphate; Hydrogen Ion; LPA(8:0/0:0); NAD; NADH; Octanoyl-CoA; PA(8:0/15:0); Pentadecanoyl-CoA; Phosphate; TG(8:0/15:0/a-17:0); Water

## Reactions and transport
1. NADH + Dihydroxyacetone phosphate + Hydrogen Ion => NAD + Glycerol 3-phosphate; catalyst: Glycerol-3-phosphate dehydrogenase [NAD(+)], cytoplasmic (Gpd1l)
2. Octanoyl-CoA + Glycerol 3-phosphate => Coenzyme A + LPA(8:0/0:0); catalyst: Glycerol-3-phosphate acyltransferase 2, mitochondrial (Gpat2)
3. Transport: LPA(8:0/0:0) [Mitochondrial Outer Membrane] => LPA(8:0/0:0) [Endoplasmic Reticulum Membrane]
4. LPA(8:0/0:0) + Pentadecanoyl-CoA => Coenzyme A + PA(8:0/15:0); catalyst: 1-acylglycerol-3-phosphate O-acyltransferase 1
5. Water + PA(8:0/15:0) => DG(8:0/15:0/0:0) + Phosphate; catalyst: Lipin 2
6. Anteisoheptadecanoyl-CoA + DG(8:0/15:0/0:0) => Coenzyme A + TG(8:0/15:0/a-17:0); catalyst: Diacylglycerol O-acyltransferase (Dgat1)

## Linked pathways
Glycolysis via Dihydroxyacetone phosphate

Pathway: De Novo Triacylglycerol Biosynthesis TG(8:0/15:0/a-17:0) (SMP0106412, PW107453)